MetaCyc:palmitate biosynthesis III in Arabidopsis thaliana
Subsystem of Model Exported from COBRA Toolbox (emilpaulitz/PCM), a genome-scale metabolic model of Arabidopsis thaliana. It holds 4 reactions and 1 gene.

1. long chain fatty acyl-CoA synthetase, EC 6.2.1.3
   Adenosine 5-triphosphate [chloroplast] + Coenzyme A [chloroplast] + [FA0101] FA 16:0 [outerChloroplastEnvelopeMembrane] -> Diphosphate, Pyrophosphate [chloroplast] + Adenosine 5-monophosphate [chloroplast] + [FA0705] CoA 16:0 [Palmitoyl-CoA] [outerChloroplastEnvelopeMembrane]
   Genes: IHE45_04G004900

2. long chain fatty acyl-CoA synthetase, EC 6.2.1.3
   Adenosine 5-triphosphate [chloroplast] + Coenzyme A [chloroplast] + [FA0101] FA 16:1(7Z) [chloroplastMembrane] -> Diphosphate, Pyrophosphate [chloroplast] + Adenosine 5-monophosphate [chloroplast] + [FA0705] CoA 16:1(7Z) [cis-hexadec-7-enoyl-CoA] [chloroplastMembrane]
   Genes: IHE45_04G004900

3. long chain fatty acyl-CoA synthetase, EC 6.2.1.3
   Adenosine 5-triphosphate [chloroplast] + Coenzyme A [chloroplast] + [FA0101] FA 16:2(7Z,10Z) [chloroplastMembrane] -> Diphosphate, Pyrophosphate [chloroplast] + Adenosine 5-monophosphate [chloroplast] + [FA0705] CoA 16:2(7Z,10Z) [(7Z,10Z)-Hexadecadienoyl-CoA] [chloroplastMembrane]
   Genes: IHE45_04G004900

4. long chain fatty acyl-CoA synthetase, EC 6.2.1.3
   Adenosine 5-triphosphate [chloroplast] + Coenzyme A [chloroplast] + [FA0101] FA 16:3(7Z,10Z,13Z) [chloroplastMembrane] -> Diphosphate, Pyrophosphate [chloroplast] + Adenosine 5-monophosphate [chloroplast] + [FA0705] CoA 16:3(7Z,10Z,13Z) [(7Z,10Z,13Z)-Hexadecatrienoyl-CoA] [chloroplastMembrane]
   Genes: IHE45_04G004900